Histidine metabolism in an organism or community that the file does not name
Subsystem of NT5042 (franciscozorrilla/melanie_screen_GEMs), a genome-scale metabolic model of an organism or community that the file does not name. It holds 13 reactions and 13 genes.
The model file names no subsystems; reactions are grouped by the subsystem or pathway that their identifiers have in BiGG, VMH, KEGG or MetaCyc, so a group may be only a fragment of its pathway.

1. Histidinol-phosphatase (HISTP), EC 3.1.3.15
   H2O + L-Histidinol phosphate => L-Histidinol + Phosphate  (cytosol)
   Genes: NC_014334_2_1078 or NC_014334_2_2550

2. Histidinol dehydrogenase (HISTD), EC 1.1.1.23
   H2O + L-Histidinol + 2 NAD+ => 3 H+ + L-Histidine + 2 NADH  (cytosol)
   Genes: NC_014334_2_1289

3. Histidase r (HISDr), EC 4.3.1.3
   L-Histidine => Ammonium + Urocanate  (cytosol)

4. Urocanase (URCN), EC 4.2.1.49
   H2O + Urocanate => 4-Imidazolone-5-propanoate  (cytosol)

5. Imidazolonepropionase (IZPN), EC 3.5.2.7
   H2O + 4-Imidazolone-5-propanoate => H+ + N-Formimidoyl-L-glutamate  (cytosol)
   Genes: NC_014334_2_2318

6. N-Formyl-L-glutamate amidohydrolase (NFORGLUAH), EC 3.5.1.68
   H2O + N-Formyl-L-glutamate => Formate + L-Glutamate + 2 H+  (cytosol)
   Genes: NC_014334_2_1397

7. Phosphoribosylpyrophosphate synthetase (PRPPS), EC 2.7.6.1
   ATP + Alpha-D-Ribose 5-phosphate <=> AMP + H+ + 5-Phospho-alpha-D-ribose 1-diphosphate  (cytosol)
   Genes: NC_014334_2_2322

8. ATP phosphoribosyltransferase (ATPPRT), EC 2.4.2.17
   ATP + 5-Phospho-alpha-D-ribose 1-diphosphate => Diphosphate + 1-(5-Phosphoribosyl)-ATP  (cytosol)
   Genes: NC_014334_2_1290

9. Phosphoribosyl-ATP pyrophosphatase (PRATPP), EC 3.6.1.31
   H2O + 1-(5-Phosphoribosyl)-ATP => H+ + Diphosphate + 1-(5-Phosphoribosyl)-AMP  (cytosol)
   Genes: NC_014334_2_1283 or NC_014334_2_1284

10. Phosphoribosyl-AMP cyclohydrolase (PRAMPC), EC 3.5.4.19
   H2O + 1-(5-Phosphoribosyl)-AMP => 1-(5-Phosphoribosyl)-5-[(5-phosphoribosylamino)methylideneamino]imidazole-4-carboxamide  (cytosol)
   Genes: NC_014334_2_1284

11. 1-(5-phosphoribosyl)-5-[(5-phosphoribosylamino)methylideneamino)imidazole-4-carboxamide isomerase (PRMICI), EC 5.3.1.16
   1-(5-Phosphoribosyl)-5-[(5-phosphoribosylamino)methylideneamino]imidazole-4-carboxamide <=> 5-[(5-phospho-1-deoxyribulos-1-ylamino)methylideneamino]-1-(5-phosphoribosyl)imidazole-4-carboxamide  (cytosol)
   Genes: NC_014334_2_1286

12. Imidazole-glycerol-3-phosphate synthase (IG3PS), EC 4.1.3.-
   L-Glutamine + 5-[(5-phospho-1-deoxyribulos-1-ylamino)methylideneamino]-1-(5-phosphoribosyl)imidazole-4-carboxamide => 5-Amino-1-(5-Phospho-D-ribosyl)imidazole-4-carboxamide + D-erythro-1-(Imidazol-4-yl)glycerol 3-phosphate + L-Glutamate + H+  (cytosol)
   Genes: NC_014334_2_1285 or NC_014334_2_1287 or (NC_014334_2_1285 and NC_014334_2_1287)

13. Imidazoleglycerol-phosphate dehydratase (IGPDH), EC 4.2.1.19
   D-erythro-1-(Imidazol-4-yl)glycerol 3-phosphate => H2O + 3-(Imidazol-4-yl)-2-oxopropyl phosphate  (cytosol)
   Genes: NC_014334_2_1288

Genes: NC_014334_2_1290, NC_014334_2_1289, NC_014334_2_1078, NC_014334_2_2550, NC_014334_2_1285, NC_014334_2_1287, NC_014334_2_1288, NC_014334_2_2318, NC_014334_2_1397, NC_014334_2_1284, NC_014334_2_1283, NC_014334_2_1286, NC_014334_2_2322